One subsystem of 1496.2021.PATRIC.KEGGprot.bhi (csbl/cdifficile_diet_interactions), a genome-scale metabolic model of an organism or community that the file does not name: 4 reactions and 9 genes.
The model file names no subsystems; reactions are grouped by the subsystem or pathway that their identifiers have in BiGG, VMH, KEGG or MetaCyc, so a group may be only a fragment of its pathway.
Identifiers like mhu:Mhun_2735 are KEGG genes, often of other species, which seem to stand in for this genome's matching genes.

- 4-Carboxymuconolactone + H+ -> CO2 + 3-oxoadipate-enol-lactone in the cytosol. 4-Carboxymuconolactone carboxy-lyase (EC 4.1.1.44), encoded by mhu:Mhun_2735 or rsc:RCFBP_11121.
- 3-oxoadipate-enol-lactone + H2O <-> 3-Oxoadipate + H+ in the cytosol. 4-Carboxymethylbut-3-en-4-olide enol-lactonohydrolase (EC 3.1.1.24), encoded by fsu:Fisuc_1824 or hru:Halru_2066 or bcl:ABC1120 or prt:AUC31_05655 or play:DNR44_016215.
- 2-Hydroxymuconic semialdehyde + H2O -> Formate + H+ + Oxopent-4-enoate in the cytosol. 2-Hydroxymuconate-Semialdehyde Formylhydrolase (EC 3.7.1.9), encoded by pnp:IJ22_48610.
- cis,cis-Muconate + H+ <-> (+)-Muconolactone in the cytosol. 2,5-Dihydro-5-oxofuran-2-acetate lyase (decyclizing) (EC 5.5.1.1), encoded by bkw:BkAM31D_16425.

Genes: fsu:Fisuc_1824, hru:Halru_2066, bcl:ABC1120, prt:AUC31_05655, play:DNR44_016215, mhu:Mhun_2735, rsc:RCFBP_11121, pnp:IJ22_48610, bkw:BkAM31D_16425

Subsystem: Benzoate degradation